Galactose metabolism - Vibrio anguillarum M3
KEGG pathway lag00052
Organism: Vibrio anguillarum M3 (Prokaryotes > Bacteria > other Gammaproteobacteria > Vibrio)
Projected from a reference pathway through KEGG orthologs, so not all of it need apply to this organism.
Only part of this genome's gene assignments is listed here.
Class: Metabolism > Carbohydrate metabolism

[Reactions]
  alpha-D-Galactose => alpha-D-Galactose 1-phosphate. ATP + alpha-D-Galactose <=> ADP + alpha-D-Galactose 1-phosphate (R01092, EC 2.7.1.6). Catalysed by galactokinase: N175_04355.
  D-Tagatose 6-phosphate <=> D-Tagatose 1,6-bisphosphate. D-Tagatose 6-phosphate + ATP <=> D-Tagatose 1,6-bisphosphate + ADP (R03236, EC 2.7.1.11). Catalysed by 6-phosphofructokinase 1: N175_02570.
  D-Tagatose 6-phosphate <=> D-Tagatose 1,6-bisphosphate. CTP + D-Tagatose 6-phosphate <=> CDP + D-Tagatose 1,6-bisphosphate (R03237, EC 2.7.1.11). Catalysed by 6-phosphofructokinase 1: N175_02570.
  D-Tagatose 6-phosphate <=> D-Tagatose 1,6-bisphosphate. UTP + D-Tagatose 6-phosphate <=> UDP + D-Tagatose 1,6-bisphosphate (R03238, EC 2.7.1.11). Catalysed by 6-phosphofructokinase 1: N175_02570.
  D-Tagatose 6-phosphate <=> D-Tagatose 1,6-bisphosphate. ITP + D-Tagatose 6-phosphate <=> IDP + D-Tagatose 1,6-bisphosphate (R03239, EC 2.7.1.11). Catalysed by 6-phosphofructokinase 1: N175_02570.
  D-Galactose <=> D-Tagatose (R13545, EC 5.3.1.4). Catalysed by L-arabinose isomerase: N175_01395.
  alpha-D-Galactosyl-(1->3)-1D-myo-inositol <=> D-Galactose + myo-Inositol. alpha-D-Galactosyl-(1->3)-1D-myo-inositol + H2O <=> myo-Inositol + D-Galactose (R01194, EC 3.2.1.22). Catalysed by alpha-galactosidase: N175_09275.
  Raffinose => Sucrose. Raffinose + H2O <=> D-Galactose + Sucrose (R01103, EC 3.2.1.22). Catalysed by alpha-galactosidase: N175_09275.
  Sucrose => D-Glucose + D-Fructose. Sucrose + H2O <=> D-Fructose + D-Glucose (R00801, EC 3.2.1.10, 3.2.1.26). Catalysed by oligo-1,6-glucosidase: N175_17635; beta-fructofuranosidase: N175_07585.
  Raffinose => Melibiose. Raffinose + H2O <=> Melibiose + D-Fructose (R02410, EC 3.2.1.26). Catalysed by beta-fructofuranosidase: N175_07585.
  Melibiose => D-Galactose + D-Glucose. Melibiose + H2O <=> D-Galactose + D-Glucose (R01101, EC 3.2.1.22). Catalysed by alpha-galactosidase: N175_09275.
  Stachyose => D-Galactose + Raffinose. Stachyose + H2O <=> Raffinose + D-Galactose (R03634, EC 3.2.1.22). Catalysed by alpha-galactosidase: N175_09275.
  Stachyose => D-Gal alpha 1->6D-Gal alpha 1->6D-Glucose. Stachyose + H2O <=> D-Gal alpha 1->6D-Gal alpha 1->6D-Glucose + D-Fructose (R03635, EC 3.2.1.26). Catalysed by beta-fructofuranosidase: N175_07585.
  D-Gal alpha 1->6D-Gal alpha 1->6D-Glucose => Melibiose + D-Galactose. D-Gal alpha 1->6D-Gal alpha 1->6D-Glucose + H2O <=> D-Galactose + Melibiose (R05549, EC 3.2.1.22). Catalysed by alpha-galactosidase: N175_09275.
  D-Glucose 1-phosphate <=> UDP-glucose. UTP + D-Glucose 1-phosphate <=> Diphosphate + UDP-glucose (R00289, EC 2.7.7.9). Catalysed by UTP--glucose-1-phosphate uridylyltransferase: N175_14045.
  D-Glucose 1-phosphate <=> alpha-D-Glucose 6-phosphate (R00959, EC 5.4.2.2). Catalysed by phosphoglucomutase: N175_05505.
  3-beta-D-Galactosyl-sn-glycerol <=> Glycerol + D-Galactose. 3-beta-D-Galactosyl-sn-glycerol + H2O <=> D-Galactose + Glycerol (R01104, EC 3.2.1.22). Catalysed by alpha-galactosidase: N175_09275.
  Epimelibiose <=> D-Mannose + D-Galactose. Epimelibiose + H2O <=> D-Mannose + D-Galactose (R01329, EC 3.2.1.22). Catalysed by alpha-galactosidase: N175_09275.
  Melibiitol <=> D-Sorbitol + D-Galactose. Melibiitol + H2O <=> D-Sorbitol + D-Galactose (R02926, EC 3.2.1.22). Catalysed by alpha-galactosidase: N175_09275.

[Modules complete in this genome]
  UDP-Gal biosynthesis, Gal => UDP-Gal (M00554)
